1-Acyl-sn-glycero-3-phosphoglycerol (N-C14:1) metabolism (SMP0695211)

Organism: Oxalobacter formigenes OXCC13
Category: Metabolite Pathway / Metabolic
Propagated by homology from SMP0653498

Description:
The metabolism of 1-Acyl-sn-glycero-3-phosphoethanolamine compounds represents a tightly coordinated sequence of biosynthetic and degradative processes that connect lipid metabolism with central carbon pathways such as glycolysis. The pathway typically begins with the formation of glycerol 3-phosphate, generated through the NADPH-dependent reduction of dihydroxyacetone phosphate (DHAP) by glycerol-3-phosphate dehydrogenase, linking the lipid pathway to glycolytic intermediates. This glycerol 3-phosphate then serves as a foundational scaffold for phospholipid biosynthesis. In the first acylation step, glycerol-3-phosphate acyltransferase transfers an acyl group from a corresponding acyl-CoA (such as lauroyl-, myristoyl-, or palmitoyl-CoA) to the sn-1 position, producing a lysophosphatidic acid (LysoPA) species. A second acyl chain, typically unsaturated, is added at the sn-2 position by 1-acylglycerol-3-phosphate O-acyltransferase, forming a fully acylated phosphatidic acid (PA). This PA is then activated by CDP-diglyceride synthetase using cytidine triphosphate (CTP) to yield CDP-diacylglycerol (CDP-DG), a key intermediate in the biosynthesis of phospholipids. Through the action of phosphatidylserine synthase, L-serine is incorporated to form phosphatidylserine (PS), which is subsequently decarboxylated by phosphatidylserine decarboxylase to produce phosphatidylethanolamine (PE). This PE can then undergo N-acylation of its ethanolamine headgroup, catalyzed by phospholipase A1, which transfers an additional acyl group (often saturated) from an acyl-CoA to form 1-Acyl-sn-glycero-3-phosphoethanolamine (N-acyl-PE). At this point, the N-acyl-PE molecule may function as a membrane-associated signaling or structural lipid. However, it can also be routed back into central metabolism. Glycerophosphoryl diester phosphodiesterase hydrolyzes the compound to yield 1-acyl-sn-glycerol 3-phosphate, ethanolamine, and a proton. The liberated ethanolamine is further catabolized by ethanolamine ammonia-lyase, which converts it into acetaldehyde and ammonia. Acetaldehyde is then oxidized by acetaldehyde dehydrogenase in the presence of NAD⁺ and Coenzyme A to form acetyl-CoA, a core metabolic intermediate that feeds directly into the TCA cycle or glycolysis via the acetyl-CoA.